One subsystem of AGORA2 Escherichia coli str K 12 substr MDS42, a genome-scale metabolic model of Escherichia coli str K 12 substr MDS42, version 2.01: 20 reactions and 14 genes.

- Maltose + maltotriose => D-glucose + Maltotetraose in the cytosol. Amylomaltase (maltotriose) (EC 2.4.1.25), encoded by ECMDS42_RS14650.
- Maltose + hydrogenphosphate <=> beta D-Glucose 1-phosphate + D-glucose in the cytosol. Maltose phosphorylase (EC 2.4.1.8), encoded by ECMDS42_RS05730 and ECMDS42_RS05730.
- hydrogenphosphate + Trehalose <=> beta D-Glucose 1-phosphate + D-glucose in the cytosol. alpha,alpha-Trehalose:orthophosphate beta-D-glucosyltransferase (EC 2.4.1.64), encoded by ECMDS42_RS05730 and ECMDS42_RS05730.
- Maltose + Maltotetraose => D-glucose + maltopentaose in the cytosol. Amylomaltase (maltotetraose) (EC 2.4.1.25), encoded by ECMDS42_RS14650.
- Maltose + maltopentaose => D-glucose + Maltohexaose in the cytosol. Amylomaltase (maltopentaose) (EC 2.4.1.25), encoded by ECMDS42_RS14650.
- Maltose + Maltohexaose => D-glucose + maltoheptaose in the cytosol. Amylomaltase (maltohexaose) (EC 2.4.1.25), encoded by ECMDS42_RS14650.
- maltoheptaose + hydrogenphosphate <=> D-Glucose 1-phosphate + Maltohexaose in the cytosol. Maltodextrin phosphorylase (maltoheptaose) (EC 2.4.1.1), encoded by ECMDS42_RS14655.
- maltopentaose + hydrogenphosphate <=> D-Glucose 1-phosphate + Maltotetraose in the cytosol. Maltodextrin phosphorylase (maltopentaose) (EC 2.4.1.1), encoded by ECMDS42_RS14655.
- Maltohexaose + hydrogenphosphate <=> D-Glucose 1-phosphate + maltopentaose in the cytosol. Maltodextrin phosphorylase (maltohexaose) (EC 2.4.1.1), encoded by ECMDS42_RS14655.
- cellobiose + Water <=> 2 beta D-glucose in the cytosol. 1,4-beta-D-Glucan glucohydrolase, reversible (EC 3.2.1.21), encoded by ECMDS42_RS08710.
- ADP alpha-D-glucoside(2-) => ADP + Glycogen + proton in the cytosol. glycogen synthase (ADPGlc) (EC 2.4.1.21), encoded by ECMDS42_RS14710.
- Glycogen + hydrogenphosphate => D-Glucose 1-phosphate in the cytosol. glycogen phosphorylase, encoded by ECMDS42_RS14655 or ECMDS42_RS14705.
- Water + Maltose => 2 D-glucose in the cytosol. Alpha-Glucosidase (EC 3.2.1.20), encoded by ECMDS42_RS01560.
- Water + Maltose 6-phosphate => D-Glucose 6-phosphate + D-glucose in the cytosol. maltose-6-phosphate hydrolase (EC 3.2.1.122), no gene assigned.
- D-Glucose 6-phosphate + UDPglucose => proton + alpha,alpha-Trehalose 6-phosphate + UDP in the cytosol. alpha,alpha-trehalose-phosphate synthase (UDP-forming) (EC 2.4.1.15), encoded by ECMDS42_RS08005.
- Water + alpha,alpha-Trehalose 6-phosphate => D-Glucose 6-phosphate + D-glucose in the cytosol. trehalose-6-phosphate hydrolase (EC 3.2.1.93), encoded by ECMDS42_RS18880.
- Water + alpha,alpha-Trehalose 6-phosphate => hydrogenphosphate + Trehalose in the cytosol. trehalose-phosphatase (EC 3.1.3.12), encoded by ECMDS42_RS08010.
- Water + Trehalose => 2 D-glucose in the cytosol. Alpha, Alpha-Trehalase (EC 3.2.1.28), encoded by ECMDS42_RS05075 or ECMDS42_RS15130.
- Acetyl-CoA + Maltose <=> Acetyl-maltose + Coenzyme A in the cytosol. maltose O-acetyltransferase (EC 2.3.1.79), encoded by ECMDS42_RS01845.
- Water + UDPglucose => D-Glucose 1-phosphate + 2 proton + UMP in the cytosol. UDPglucose Pyrophosphohydrolase (EC 3.6.1.45, 3.6.1.8, 3.6.1.9), encoded by ECMDS42_RS01955.

Genes: ECMDS42_RS14650, ECMDS42_RS08710, ECMDS42_RS14655, ECMDS42_RS14705, ECMDS42_RS14710, ECMDS42_RS01560, ECMDS42_RS01845, ECMDS42_RS05730, ECMDS42_RS18880, ECMDS42_RS08010, ECMDS42_RS08005, ECMDS42_RS05075, ECMDS42_RS15130, ECMDS42_RS01955

Subsystem: Starch and sucrose metabolism